One subsystem of bin_101 (hariszaf/microbetag), a genome-scale metabolic model of an organism or community that the file does not name: 12 reactions and 8 genes.
The model file names no subsystems; reactions are grouped by the subsystem or pathway that their identifiers have in BiGG, VMH, KEGG or MetaCyc, so a group may be only a fragment of its pathway.

1. CoA:apo-[acyl-carrier-protein] pantetheinephosphotransferase, EC 2.7.8.-, 2.7.8.7
   apo-ACP + CoA <-> Adenosine 3-5-bisphosphate + ACP  (cytosol)
   Genes: bin_101.peg.639

2. ATP:pantothenate 4'-phosphotransferase, EC 2.7.1.33
   PAN + ATP -> ADP + H+ + 4-phosphopantothenate  (cytosol)
   Genes: bin_101.peg.1788

3. (R)-4'-Phosphopantothenate:L-cysteine ligase, EC 6.3.2.5
   CTP + L-Cysteine + 4-phosphopantothenate -> (R)-4'-Phosphopantothenoyl-L-cysteine + PPi + CMP + 2 H+  (cytosol)
   Genes: bin_101.peg.764

4. N-[(R)-4'-Phosphopantothenoyl]-L-cysteine carboxy-lyase, EC 4.1.1.36
   H+ + (R)-4'-Phosphopantothenoyl-L-cysteine -> CO2 + Phosphopantetheine  (cytosol)
   Genes: bin_101.peg.764

5. ATP:pantetheine-4'-phosphate adenylyltransferase, EC 2.7.7.3
   Phosphopantetheine + ATP -> PPi + Dephospho-CoA  (cytosol)
   Genes: bin_101.peg.903

6. ATP:dephospho-CoA 3'-phosphotransferase, EC 2.7.1.24
   Dephospho-CoA + ATP -> ADP + CoA + H+  (cytosol)
   Genes: bin_101.peg.1136

7. (R)-4'-Phosphopantothenate:L-cysteine ligase, EC 6.3.2.5, 6.3.2.51
   ATP + L-Cysteine + 4-phosphopantothenate -> PPi + AMP + 2 H+ + (R)-4'-Phosphopantothenoyl-L-cysteine  (cytosol)
   Genes: bin_101.peg.764

8. ATP:pantothenate 4'-phosphotransferase, EC 2.7.1.33
   N-Pantothenoylcysteine + ATP -> ADP + H+ + (R)-4'-Phosphopantothenoyl-L-cysteine  (cytosol)
   Genes: bin_101.peg.1788

9. ATP:pantothenate 4'-phosphotransferase, EC 2.7.1.33, 2.7.1.34
   Pantetheine + ATP -> ADP + H+ + Phosphopantetheine  (cytosol)
   Genes: bin_101.peg.1788

10. 2,3-Dihydroxy-3-methylbutanoate:NADP+ oxidoreductase (isomerizing), EC 1.1.1.86
   ALCTT + NADPH + H+ <-> NADP + 2,3-Dihydroxy-isovalerate  (cytosol)
   Genes: bin_101.peg.470

11. 2,3-Dihydroxy-3-methylbutanoate hydro-lyase, EC 4.2.1.9
   2,3-Dihydroxy-isovalerate -> 3-Methyl-2-oxobutanoate + H2O  (cytosol)
   Genes: bin_101.peg.467

12. 5,10-Methylenetetrahydrofolate:3-methyl-2-oxobutanoate hydroxymethyltransferase, EC 2.1.2.11
   H2O + 3-Methyl-2-oxobutanoate + 5-10-Methylenetetrahydrofolate <-> 2-Dehydropantoate + Tetrahydrofolate  (cytosol)
   Genes: bin_101.peg.1569

Genes: bin_101.peg.764, bin_101.peg.467, bin_101.peg.1136, bin_101.peg.903, bin_101.peg.639, bin_101.peg.1788, bin_101.peg.1569, bin_101.peg.470

Subsystem: Pantothenate and CoA biosynthesis